# Quorum sensing - Halobacterium sp. GSL-19
KEGG pathway hags02024
Organism: Halobacterium sp. GSL-19 (Prokaryotes > Archaea > Methanobacteriota > Halobacterium)
The steps and any description are KEGG's general ones. This genome's genes are matched to them by orthology.
Class: Cellular Processes > Cellular community - prokaryotes

Quorum sensing (QS) is a regulatory system that allows bacteria to share information about cell density and adjust gene expression accordingly. All QS bacteria produce and release chemical signal molecules called autoinducers (AIs) that increase in concentration as a function of cell density. The most commonly studied AIs belong to one of the following three categories: acylated homoserine lactones, also referred to as AI-1, used by Gram-negative bacteria; peptide signals, used by Gram-positive bacteria; and AI-2, used by both Gram-negative and Gram-positive bacteria. QS can be divided into at least 4 steps: production of AIs by the bacterial cell; release of AIs, either actively or passively, into the surrounding environment; recognition of AIs by specific receptors; and leading to changes in gene regulation once they exceed a threshold concentration. The processes controlled by QS include virulence, competence, conjugation, antibiotic production, motility, sporulation, and biofilm formation.

## Genes
* pabB (JT689_02910): aminodeoxychorismate synthase, component I [K01657; EC 4.1.3.27]
* trpE (JT689_07985): anthranilate synthase component I [K01657; EC 4.1.3.27]
* JT689_02915: aminodeoxychorismate/anthranilate synthase component II [K01658; EC 4.1.3.27]
* JT689_07980: aminodeoxychorismate/anthranilate synthase component II [K01658; EC 4.1.3.27]
* JT689_00860: extracellular solute-binding protein [K02055]
* JT689_00850: ABC transporter permease subunit [K02053]
* JT689_00855: ABC transporter permease subunit [K02053]
* JT689_00845: ABC transporter ATP-binding protein [K02052]
* JT689_06780: N-acyl homoserine lactonase family protein [K13075; EC 3.1.1.81]
* JT689_06775: long-chain fatty acid--CoA ligase [K01897; EC 6.2.1.3]
* JT689_09655: long-chain fatty acid--CoA ligase [K01897; EC 6.2.1.3]
* JT689_10950: twin-arginine translocation signal domain-containing protein [K02035]
* JT689_10975: peptide-binding protein [K02035]
* JT689_11675: ABC transporter substrate-binding protein [K02035]
* JT689_10945: ABC transporter permease [K02033]
* JT689_10980: ABC transporter permease [K02033]
* JT689_11680: ABC transporter permease [K02033]
* JT689_10940: ABC transporter permease [K02034]
* JT689_10985: ABC transporter permease [K02034]
* JT689_11685: ABC transporter permease [K02034]
* JT689_10935: ABC transporter ATP-binding protein [K02031]
* JT689_10990: ABC transporter ATP-binding protein [K02031]
* JT689_11670: dipeptide ABC transporter ATP-binding protein [K02031]
* JT689_10930: ABC transporter ATP-binding protein [K02032]
* JT689_10995: ATP-binding cassette domain-containing protein [K02032]
* JT689_11840: S8 family serine peptidase [K14645; EC 3.4.21.-]
* secY (JT689_08270): preprotein translocase subunit SecY [K03076]
* ftsY (JT689_11380): signal recognition particle-docking protein FtsY [K03110]
* ffh (JT689_11370): signal recognition particle protein [K03106; EC 3.6.5.4]
